AGORA2 Rhodococcus equi NBRC 101255: Phenylalanine metabolism
Organism: Rhodococcus equi NBRC 101255
26 reactions and 24 genes.

reaction | equation | compartment | EC | gene rule | PMID
3-hydroxycinnamate hydroxylase | 3-hydroxycinnamic acid + H+ + NADH + O2 → 2,3-dihydroxicinnamic acid + H2O + NAD+ | cytosol | 1.14.13.- | g.208134.CDS.3399 | -
2,3-dihydroxycinnamate 1,2-dioxygenase | 2,3-dihydroxicinnamic acid + O2 → H+ + 2-hydroxy-6-ketononatrienedioate | cytosol | 1.13.11.16 | g.208134.CDS.3463 or g.208134.CDS.3949 | -
3-(3-hydroxy-phenyl)propionate hydroxylase | 3-(3-hydroxy-phenyl)propionate + H+ + NADH + O2 → 3-(2,3-Dihydroxyphenyl)propanoate + H2O + NAD+ | cytosol | 1.14.13.- | g.208134.CDS.3399 | -
2,3-dihydroxypheylpropionate 1,2-dioxygenase | 3-(2,3-Dihydroxyphenyl)propanoate + O2 → H+ + 2-Hydroxy-6-oxonona-2,4-diene-1,9-dioate | cytosol | 1.13.11.16 | g.208134.CDS.3463 or g.208134.CDS.3949 | -
3-deoxy-D-arabino-heptulosonate 7-phosphate synthetase | D-Erythrose 4-phosphate + H2O + Phosphoenolpyruvate → 2-Dehydro-3-deoxy-D-arabino-heptonate 7-phosphate + phosphate | cytosol | 4.1.2.15 | g.208134.CDS.2074 and unknown gene and g.208134.CDS.1314 | -
3-dehydroquinate synthase | 2-Dehydro-3-deoxy-D-arabino-heptonate 7-phosphate → 3-Dehydroquinate + phosphate | cytosol | 4.2.3.4 | g.208134.CDS.2754 | -
3-dehydroquinate dehydratase, irreversible | 3-Dehydroquinate → 3-Dehydroshikimate + H2O | cytosol | 4.2.1.10 | g.208134.CDS.2464 | -
shikimate dehydrogenase | 3-Dehydroshikimate + H+ + NADPH ⇌ NADP+ + Shikimate | cytosol | 1.1.1.25 | g.208134.CDS.2661 or g.208134.CDS.3547 or g.208134.CDS.1547 | -
shikimate kinase | ATP + Shikimate → ADP + H+ + Shikimate 5-phosphate | cytosol | 2.7.1.71 | g.208134.CDS.2725 | -
3-phosphoshikimate 1-carboxyvinyltransferase | Phosphoenolpyruvate + Shikimate 5-phosphate ⇌ 5-O-(1-Carboxyvinyl)-3-phosphoshikimate + phosphate | cytosol | 2.5.1.19 | g.208134.CDS.3111 | -
chorismate synthase | 5-O-(1-Carboxyvinyl)-3-phosphoshikimate → chorismate + phosphate | cytosol | 4.2.3.5 | g.208134.CDS.2043 | -
chorismate mutase | chorismate → Prephenate | cytosol | 5.4.99.5 | g.208134.CDS.2841 | -
L-arogenate:2-oxoglutarate aminotransferase | L-Arogenate + Oxaloacetate ⇌ L-aspartate + Prephenate | cytosol | 2.6.1.57 | g.208134.CDS.581 or g.208134.CDS.4604 | -
prephenate dehydratase | H+ + Prephenate → CO2 + H2O + keto-phenylpyruvate | cytosol | 4.2.1.51 | g.208134.CDS.955 | -
Phenylalanine Transaminase | 2-Oxoglutarate + L-phenylalanine ⇌ L-glutamate + keto-phenylpyruvate | cytosol | 2.6.1.1, 2.6.1.42, 2.6.1.5, 2.6.1.57, 2.6.1.58, 2.6.1.9 | g.208134.CDS.2153 and (g.208134.CDS.4604 or g.208134.CDS.581) | -
Phenylpyruvate:Oxygen Oxidoreductase (Hydroxylating, Decarboxylating) | O2 + keto-phenylpyruvate → 2-Hydroxyphenylacetate + CO2 | cytosol | 1.13.11.27 | g.208134.CDS.4345 or g.208134.CDS.4345 | -
2,3-dihydroxycinnamate dehydrogenase | cis-3-(3-carboxyethenyl)-3,5-cyclohexadiene-1,2-diol + NAD+ → 2,3-dihydroxicinnamic acid + H+ + NADH | cytosol | 1.3.1.87 | g.208134.CDS.3876 | -
Melilotate 3-monooxygenase | H+ + Melilotate + NADH + O2 → 3-(2,3-Dihydroxyphenyl)propanoate + H2O + NAD+ | cytosol | 1.14.13.4 | g.208134.CDS.3399 | -
2-oxopent-4-enoate hydratase | H2O + 2-Oxopent-4-enoate → 4-Hydroxy-2-oxopentanoate | cytosol | 4.2.1.80 | g.208134.CDS.4765 | -
4-hydroxy-2-oxopentanoate aldolase | 4-Hydroxy-2-oxopentanoate → Acetaldehyde + Pyruvate | cytosol | 4.1.3.39 | g.208134.CDS.4440 or g.208134.CDS.4440 | -
Phenylacetate Coenzyme A Ligase | ATP + CoA + phenylacetate → AMP + phenylacetyl-CoA(4-) + Diphosphate | cytosol | 6.2.1.30 | - | -
predicted multicomponent oxygenase/reductase subunit for phenylacetic acid degradation | H2O + O2 + phenylacetyl-CoA(4-) → cis-dihydrodiol derivative of phenylacetyl-CoA | cytosol | 1.14.13.149 | - | -
Beta-ketoadipyl-CoA thiolase | CoA + cis-dihydrodiol derivative of phenylacetyl-CoA + H2O → Acetyl-CoA + 3-hydroxyadipyl-CoA | cytosol | 2.3.1.16 | - | -
L-Phenylalanine Carboxy-Lyase | H+ + L-phenylalanine → CO2 + 2-phenylethanamine | cytosol | 4.1.1.28, 4.1.1.53 | g.208134.CDS.2639 | -
Phenylpropanoate Dioxygenase | H+ + NADH + O2 + Phenylpropanoate → cis-3-(3-carboxyethyl)-3,5-cyclohexadiene-1,2-diol + NAD+ | cytosol | 1.14.12.19 | g.208134.CDS.3332 and unknown gene | -
2,3-dihydroxyphenylpropionate dehydrogenase | cis-3-(3-carboxyethyl)-3,5-cyclohexadiene-1,2-diol + NAD+ → 3-(2,3-Dihydroxyphenyl)propanoate + H+ + NADH | cytosol | 1.3.1.87 | g.208134.CDS.3876 | -

Genes: g.208134.CDS.3399, g.208134.CDS.2841, g.208134.CDS.2043, g.208134.CDS.2074, g.208134.CDS.1314, g.208134.CDS.3876, g.208134.CDS.3463, g.208134.CDS.3949, g.208134.CDS.2754, g.208134.CDS.2464, g.208134.CDS.4440, g.208134.CDS.581, g.208134.CDS.4604, g.208134.CDS.4765, g.208134.CDS.2153, g.208134.CDS.2639, g.208134.CDS.955, g.208134.CDS.4345, g.208134.CDS.3332, g.208134.CDS.3111, g.208134.CDS.2661, g.208134.CDS.3547, g.208134.CDS.1547, g.208134.CDS.2725